Nicotinate and nicotinamide metabolism in Vibrio fluvialis
Subsystem of 676.375 (emmamglass/ProbioticsAndWomensHealth), a genome-scale metabolic model of Vibrio fluvialis. It holds 19 reactions and 34 genes.
The model file names no subsystems; reactions are grouped by the subsystem or pathway that their identifiers have in BiGG, VMH, KEGG or MetaCyc, so a group may be only a fragment of its pathway.
Gene identifiers with a prefix, such as cpat:CLPA_c00760, appear to be sequence matches in KEGG and can belong to other species.

1. NAD diphosphatase (rxn38181_c), EC 3.6.1.22, 3.6.1.9
   H2O + NAD → AMP + 2 H+ + Nicotinamide ribonucleotide  (cytosol)
   Genes: cpat:CLPA_c00760 or pds:CAY62_08700 or vfl:AL536_19220 or vfl:AL536_08030

2. Nicotinamide ribonucleotide phosphohydrolase (rxn30860_c), EC 3.1.3.5
   Nicotinamide ribonucleotide + H2O ⇌ N-Ribosylnicotinamide + Phosphate  (cytosol)
   Genes: vfl:AL536_04880 or bana:BARAN1_0251 or vfl:AL536_18150 or vfl:AL536_03135 or cez:CBP52_03535 or vfl:AL536_09620 or mdv:C5Q96_06450 or vfl:AL536_03745

3. N-Ribosylnicotinamide:orthophosphate ribosyltransferase (rxn01646_c), EC 2.4.2.1
   Phosphate + N-Ribosylnicotinamide ⇌ Nicotinamide + H+ + Ribose 1-phosphate  (cytosol)
   Genes: vfl:AL536_17585 or vfl:AL536_07180 or apv:Apar_0977

4. Nicotinamidase (rxn38280_c), EC 3.5.1.19, 3.5.1.4
   H2O + Nicotinamide ⇌ NH3 + Niacin  (cytosol)
   Genes: vfl:AL536_02840

5. Nicotinate Phosphoribosyltransferase (rxn31946_c), EC 2.4.2.11
   PPi + Nicotinate ribonucleotide ⇌ Niacin + PRPP  (cytosol)
   Genes: aaxa:NCTC10138_01451 or vfl:AL536_06930

6. Nicotinate D-ribonucleoside:orthophosphate ribosyltransferase (rxn01647_c), EC 2.4.2.1
   Nicotinate D-ribonucleoside + Phosphate ⇌ H+ + Niacin + Ribose 1-phosphate  (cytosol)
   Genes: vfl:AL536_17585 or vfl:AL536_07180 or apv:Apar_0977

7. nicotinate:cytochrome 6-oxidoreductase (hydroxylating) (rxn16315_c), EC 1.17.2.1
   2 Ferricytochrome + H2O + Niacin ⇌ 2 Ferrocytochrome + 6-Hydroxynicotinate + 2 H+  (cytosol)
   Genes: boh:AKI39_05185 or aoz:HUE56_03335

8. Nicotinamide-D-ribonucleotide amidohydrolase (rxn01669_c), EC 3.5.1.42
   H2O + Nicotinamide ribonucleotide ⇌ NH3 + Nicotinate ribonucleotide  (cytosol)
   Genes: salg:BS332_05815 or vfl:AL536_18125

9. Nicotinate D-ribonucleotide phosphohydrolase (rxn02400_c), EC 3.1.3.5
   Nicotinate ribonucleotide + H2O → Nicotinate D-ribonucleoside + Phosphate  (cytosol)
   Genes: vfl:AL536_04880 or bana:BARAN1_0251 or vfl:AL536_18150 or vfl:AL536_03135 or cez:CBP52_03535 or vfl:AL536_09620 or mdv:C5Q96_06450 or vfl:AL536_03745

10. Deamino-NAD+ nucleotidohydrolase (rxn02154_c), EC 3.6.1.22, 3.6.1.9
   Deamido-NAD + H2O ⇌ AMP + 2 H+ + Nicotinate ribonucleotide  (cytosol)
   Genes: cpat:CLPA_c00760 or pds:CAY62_08700 or vfl:AL536_19220 or vfl:AL536_08030

11. Atp:Nicotinamide-Nucleotide Adenylyltransferase, Nucleus (rxn35310_c), EC 2.7.7.1, 2.7.7.18
   ATP + Nicotinate ribonucleotide → PPi + Deamido-NAD  (cytosol)
   Genes: bex:A11Q_2530 or vfl:AL536_05510

12. Nad(+) Synthetase (rxn32216_c), EC 6.3.1.5, 6.3.5.1
   ATP + NH3 + Deamido-NAD → NAD + PPi + AMP + 2 H+  (cytosol)
   Genes: vfl:AL536_05515

13. Atp:Nicotinamide-Nucleotide Adenylyltransferase, Nucleus (rxn35311_c), EC 2.7.7.1, 2.7.7.18
   ATP + Nicotinamide ribonucleotide ⇌ NAD + PPi  (cytosol)
   Genes: bex:A11Q_2530 or vfl:AL536_05510

14. Methylitaconate delta2-delta3-isomerase (rxn02204_c), EC 5.3.3.6
   Methylitaconate ⇌ Dimethylmaleic acid  (cytosol)
   Genes: dku:Desku_3124

15. Nad(P)(+) Transhydrogenase (B-Specific) (rxn32580_c), EC 1.6.1.1, 1.6.1.2, 1.6.1.3
   NAD + NADPH ⇌ NADH + NADP  (cytosol)
   Genes: vfl:AL536_03635 or vfl:AL536_03640 or vfl:AL536_20970

16. Maleamate Amidohydrolase (rxn02523_c), EC 3.5.1.107
   Maleate + NH3 ⇌ Maleamate + H2O  (cytosol)
   Genes: mln:A9174_30220

17. L-Aspartate Oxidase (rxn20003_c), EC 1.4.3.16
   O2 + L-Aspartate → H2O2 + Iminoaspartate  (cytosol)
   Genes: vfl:AL536_07955

18. Quinolinate Synthase (rxn20661_c), EC 2.5.1.72
   Iminoaspartate + Glycerone-phosphate → 2 H2O + Phosphate + H+ + Quinolinate  (cytosol)
   Genes: saga:M5M_19155 or vfl:AL536_15095

19. Rxnbwi-19.X (rxn38696_c), EC 2.7.1.23
   ATP + NAD ⇌ NADP + ADP + H+  (cytosol)
   Genes: vfl:AL536_16790